blankName (saracardoso/Metabolic_Models): Glutathione metabolism
Organism: Homo sapiens
17 reactions and 33 genes.

1. MAR03933, EC 1.1.1.284
   formylglutathione + H+ + NADH → hydroxymethylglutathione + NAD+  (cytosol)
   Genes: ADH5
   Evidence: PMID 18288723 Closed in the default model.

2. MAR03937, EC 3.1.2.12
   formylglutathione + H2O → formate + GSH + H+  (cytosol)
   Genes: ESD
   Evidence: PMID 18288723 Closed in the default model.

3. MAR04116, EC 1.11.1.9, 1.11.1.15
   2 GSH + H2O2 → GSSG + 2 H2O  (cytosol)
   Genes: GPX7 or PRDX1 or PRDX6 or PRDX5 or GPX8 or PRDX3 or GPX4 or PRDX2 or GPX2 or GPX6 or GPX3 or GPX5 or GPX1
   Evidence: PMID 12427732, 2229017, 25178, 28781, 4209402, 6882790, 7437054 Closed in the default model.

4. MAR03868, EC 1.8.1.7
   GSSG + H+ + NADH → 2 GSH + NAD+  (cytosol)
   Genes: GSR
   Evidence: PMID 10781871, 12821209, 237878, 31912, 4380255, 8981046, 9621574

5. MAR04175, EC 2.3.2.2, 3.4.11.4
   GSH + H2O → cys-gly + glutamate  (cytosol)
   Genes: GGT5 or GGT1 or GGTLC2 or GGT7 or GGT2P or GGT6 or GGTLC3
   Evidence: PMID 1968061, 3511062 Closed in the default model.

6. MAR04328, EC 3.4.11.1, 3.4.11.2
   cys-gly + H2O → cysteine + glycine  (cytosol)
   Genes: LAP3 or NPEPPS or ANPEP
   Evidence: PMID 16189153, 9751082 Closed in the default model.

7. MAR04324, EC 6.3.2.2
   ATP + cysteine + glutamate → ADP + gamma-glutamyl-cysteine + H+ + Pi  (cytosol)
   Genes: GCLC and GCLM
   Evidence: PMID 10218110, 10978506

8. MAR04326, EC 6.3.2.3
   ATP + gamma-glutamyl-cysteine + glycine → ADP + GSH + H+ + Pi  (cytosol)
   Genes: GSS
   Evidence: PMID 10978506, 11080313, 2888673

9. MAR08769, EC 2.3.2.2
   alanine [cytosol] + GSH [cytosol] → (5-L-glutamyl)-L-amino acid [extracellular] + cys-gly [extracellular]
   Genes: GGT5 or GGT1 or GGTLC2 or GGT7 or GGT2P or GGTLC1 or GGT6

10. MAR08770, EC 2.3.2.4
   (5-L-glutamyl)-L-amino acid [extracellular] → 5-oxoproline [cytosol] + alanine [cytosol]
   Genes: GGCT or GGACT

11. MAR03889, EC 3.5.2.9
   5-oxoproline + ATP + 2 H2O → ADP + glutamate + H+ + Pi  (cytosol)
   Genes: OPLAH
   Evidence: PMID 10078874, 9516961 Closed in the default model.

12. MAR04329, EC 3.4.11.1, 3.4.11.2
   cys-gly + H2O → cysteine + glycine  (extracellular)
   Genes: LAP3 or NPEPPS or ANPEP
   Evidence: PMID 16189153, 9751082 Closed in the default model.

13. MAR04708, EC 2.3.2.4
   gamma-glutamyl-cysteine → 5-oxoproline + cysteine  (cytosol)
   Genes: GGCT or GGACT
   Evidence: PMID 6137189 Closed in the default model.

14. MAR04120, EC 1.11.1.9, 1.11.1.15
   2 GSH + H2O2 → GSSG + 2 H2O  (extracellular)
   Genes: GPX7 or PRDX1 or PRDX6 or PRDX5 or GPX8 or PRDX3 or GPX4 or PRDX2 or GPX2 or GPX6 or GPX3 or GPX5 or GPX1
   Evidence: PMID 12427732, 2229017, 25178, 28781, 4209402, 6882790, 7437054

15. MAR04176, EC 2.3.2.2, 3.4.11.4
   GSH + H2O → cys-gly + glutamate  (extracellular)
   Genes: GGT5 or GGT1 or GGTLC2 or GGT7 or GGT2P or GGT6 or GGTLC3
   Evidence: PMID 1968061, 3511062 Closed in the default model.

16. MAR03869, EC 1.8.1.7
   GSSG + H+ + NADH → 2 GSH + NAD+  (mitochondria)
   Genes: GSR
   Evidence: PMID 10781871, 12821209, 237878, 31912, 4380255, 8981046, 9621574 Closed in the default model.

17. MAR04121, EC 1.11.1.9, 1.11.1.15
   2 GSH + H2O2 → GSSG + 2 H2O  (mitochondria)
   Genes: GPX7 or PRDX1 or PRDX6 or PRDX5 or GPX8 or PRDX3 or GPX4 or PRDX2 or GPX2 or GPX6 or GPX3 or GPX5 or GPX1
   Evidence: PMID 12427732, 2229017, 25178, 28781, 4209402, 6882790, 7437054 Closed in the default model.

Genes: GSR, OPLAH, ADH5, ESD, GPX7, PRDX1, PRDX6, PRDX5, GPX8, PRDX3, GPX4, PRDX2, GPX2, GPX6, GPX3, GPX5, GPX1, GGT5, GGT1, GGTLC2, GGT7, GGT2P, GGT6, GGTLC3, GCLC, GCLM, GSS, LAP3, NPEPPS, ANPEP, GGCT, GGACT, GGTLC1